Glycerophospholipid metabolism in Cupriavidus necator H16
Subsystem of Model Exported from COBRA Toolbox (SBRCNottingham/CnecatorGSM), a genome-scale metabolic model of Cupriavidus necator H16. It holds 37 reactions and 7 genes.
The model file names no subsystems; reactions are grouped by the subsystem or pathway that their identifiers have in BiGG, VMH, KEGG or MetaCyc, so a group may be only a fragment of its pathway.

- M L 1 PHOSPHATIDYL SERINE C18 + H+ -> CO2 + M PE C18 in the cytosol. PHOSPHASERDECARB-RXN_C18 (EC 4.1.1.65), encoded by psd [H16_A1038].
- CTP + H+ + M L PHOSPHATIDATE C17 -> diphosphate + M CDPDIACYLGLYCEROL C17 in the cytosol. CDPDIGLYSYN-RXN_C17 (EC 2.7.7.41), encoded by h16_A2050 [H16_A2050] or h16_A2088 [H16_A2088].
- H2O + M L 1 PHOSPHATIDYL GLYCEROL P C15 -> phosphate + M PG C15 in the cytosol. PGPPHOSPHA-RXN_C15 (EC 3.1.3.27), encoded by pgpA [H16_A3155].
- 2 M PG C15 -> M CLPN C15 + glycerol in the cytosol. CARDIOLIPSYN-RXN_C15 (EC 2.7.8.41), encoded by h16_B1255 [H16_B1255] or h16_B2471 [H16_B2471].
- CTP + M L PHOSPHATIDATE C18 + H+ -> diphosphate + M CDPDIACYLGLYCEROL C18 in the cytosol. CDPDIGLYSYN-RXN_C18 (EC 2.7.7.41), encoded by h16_A2050 [H16_A2050] or h16_A2088 [H16_A2088].
- H2O + M L 1 PHOSPHATIDYL GLYCEROL P C16 1 -> phosphate + M PG C16 1 in the cytosol. PGPPHOSPHA-RXN_C161 (EC 3.1.3.27), encoded by pgpA [H16_A3155].
- 2 M PG C16 1 -> glycerol + M CLPN C16 1 in the cytosol. CARDIOLIPSYN-RXN_C161 (EC 2.7.8.41), encoded by h16_B1255 [H16_B1255] or h16_B2471 [H16_B2471].
- H2O + M L 1 PHOSPHATIDYL GLYCEROL P C17 -> phosphate + M PG C17 in the cytosol. PGPPHOSPHA-RXN_C17 (EC 3.1.3.27), encoded by pgpA [H16_A3155].
- 2 M PG C17 -> glycerol + M CLPN C17 in the cytosol. CARDIOLIPSYN-RXN_C17 (EC 2.7.8.41), encoded by h16_B1255 [H16_B1255] or h16_B2471 [H16_B2471].
- H2O + M L 1 PHOSPHATIDYL GLYCEROL P C18 1 -> phosphate + M PG C18 1 in the cytosol. PGPPHOSPHA-RXN_C181 (EC 3.1.3.27), encoded by pgpA [H16_A3155].
- 2 M PG C18 1 -> glycerol + M CLPN C18 1 in the cytosol. CARDIOLIPSYN-RXN_C181 (EC 2.7.8.41), encoded by h16_B1255 [H16_B1255] or h16_B2471 [H16_B2471].
- M L 1 PHOSPHATIDYL SERINE C16 1 + H+ -> CO2 + M PE C16 1 in the cytosol. PHOSPHASERDECARB-RXN_C161 (EC 4.1.1.65), encoded by psd [H16_A1038].
- H+ + M L 1 PHOSPHATIDYL SERINE C17 1 -> M PE C17 1 + CO2 in the cytosol. PHOSPHASERDECARB-RXN_C171 (EC 4.1.1.65), encoded by psd [H16_A1038].
- CTP + H+ + M L PHOSPHATIDATE C14 -> diphosphate + M CDPDIACYLGLYCEROL C14 in the cytosol. CDPDIGLYSYN-RXN_C14 (EC 2.7.7.41), encoded by h16_A2050 [H16_A2050] or h16_A2088 [H16_A2088].
- CTP + M L PHOSPHATIDATE C16 1 + H+ -> diphosphate + M CDPDIACYLGLYCEROL C16 1 in the cytosol. CDPDIGLYSYN-RXN_C161 (EC 2.7.7.41), encoded by h16_A2050 [H16_A2050] or h16_A2088 [H16_A2088].
- M L 1 PHOSPHATIDYL SERINE C15 + H+ -> M PE C15 + CO2 in the cytosol. PHOSPHASERDECARB-RXN_C15 (EC 4.1.1.65), encoded by psd [H16_A1038].
- H+ + M L 1 PHOSPHATIDYL SERINE C16 -> M PE C16 + CO2 in the cytosol. PHOSPHASERDECARB-RXN_C16 (EC 4.1.1.65), encoded by psd [H16_A1038].
- H2O + M L 1 PHOSPHATIDYL GLYCEROL P C17 1 -> phosphate + M PG C17 1 in the cytosol. PGPPHOSPHA-RXN_C171 (EC 3.1.3.27), encoded by pgpA [H16_A3155].
- 2 M PG C17 1 -> glycerol + M CLPN C17 1 in the cytosol. CARDIOLIPSYN-RXN_C171 (EC 2.7.8.41), encoded by h16_B1255 [H16_B1255] or h16_B2471 [H16_B2471].
- H2O + M L 1 PHOSPHATIDYL GLYCEROL P C12 -> phosphate + M PG C12 in the cytosol. PGPPHOSPHA-RXN_C12 (EC 3.1.3.27), encoded by pgpA [H16_A3155].
- 2 M PG C12 -> glycerol + M CLPN C12 in the cytosol. CARDIOLIPSYN-RXN_C12 (EC 2.7.8.41), encoded by h16_B1255 [H16_B1255] or h16_B2471 [H16_B2471].
- CTP + H+ + M L PHOSPHATIDATE C12 -> diphosphate + M CDPDIACYLGLYCEROL C12 in the cytosol. CDPDIGLYSYN-RXN_C12 (EC 2.7.7.41), encoded by h16_A2050 [H16_A2050] or h16_A2088 [H16_A2088].
- CTP + H+ + M L PHOSPHATIDATE C15 -> diphosphate + M CDPDIACYLGLYCEROL C15 in the cytosol. CDPDIGLYSYN-RXN_C15 (EC 2.7.7.41), encoded by h16_A2050 [H16_A2050] or h16_A2088 [H16_A2088].
- CTP + H+ + M L PHOSPHATIDATE C17 1 -> diphosphate + M CDPDIACYLGLYCEROL C17 1 in the cytosol. CDPDIGLYSYN-RXN_C171 (EC 2.7.7.41), encoded by h16_A2050 [H16_A2050] or h16_A2088 [H16_A2088].
- M L 1 PHOSPHATIDYL SERINE C17 + H+ -> CO2 + M PE C17 in the cytosol. PHOSPHASERDECARB-RXN_C17 (EC 4.1.1.65), encoded by psd [H16_A1038].
- M L 1 PHOSPHATIDYL SERINE C14 + H+ -> CO2 + M PE C14 in the cytosol. PHOSPHASERDECARB-RXN_C14 (EC 4.1.1.65), encoded by psd [H16_A1038].
- CTP + H+ + M L PHOSPHATIDATE C16 -> diphosphate + M CDPDIACYLGLYCEROL C16 in the cytosol. CDPDIGLYSYN-RXN_C16 (EC 2.7.7.41), encoded by h16_A2050 [H16_A2050] or h16_A2088 [H16_A2088].
- M L 1 PHOSPHATIDYL SERINE C12 + H+ -> M PE C12 + CO2 in the cytosol. PHOSPHASERDECARB-RXN_C12 (EC 4.1.1.65), encoded by psd [H16_A1038].
- glycerone phosphate + H+ + NADPH -> sn-glycerol 3-phosphate + NADP+ in the cytosol. GLYC3PDEHYDROGBIOSYN-RXN-(NADP) (EC 1.1.1.94), encoded by gpsA [H16_A0336].
- H2O + M L 1 PHOSPHATIDYL GLYCEROL P C16 -> phosphate + M PG C16 in the cytosol. PGPPHOSPHA-RXN_C16 (EC 3.1.3.27), encoded by pgpA [H16_A3155].
- 2 M PG C16 -> M CLPN C16 + glycerol in the cytosol. CARDIOLIPSYN-RXN_C16 (EC 2.7.8.41), encoded by h16_B1255 [H16_B1255] or h16_B2471 [H16_B2471].
- CTP + M L PHOSPHATIDATE C18 1 + H+ -> diphosphate + M CDPDIACYLGLYCEROL C18 1 in the cytosol. CDPDIGLYSYN-RXN_C181 (EC 2.7.7.41), encoded by h16_A2050 [H16_A2050] or h16_A2088 [H16_A2088].
- H+ + M L 1 PHOSPHATIDYL SERINE C18 1 -> M PE C18 1 + CO2 in the cytosol. PHOSPHASERDECARB-RXN_C181 (EC 4.1.1.65), encoded by psd [H16_A1038].
- M L 1 PHOSPHATIDYL GLYCEROL P C14 + H2O -> phosphate + M PG C14 in the cytosol. PGPPHOSPHA-RXN_C14 (EC 3.1.3.27), encoded by pgpA [H16_A3155].
- 2 M PG C14 -> glycerol + M CLPN C14 in the cytosol. CARDIOLIPSYN-RXN_C14 (EC 2.7.8.41), encoded by h16_B1255 [H16_B1255] or h16_B2471 [H16_B2471].
- H2O + M L 1 PHOSPHATIDYL GLYCEROL P C18 -> phosphate + M PG C18 in the cytosol. PGPPHOSPHA-RXN_C18 (EC 3.1.3.27), encoded by pgpA [H16_A3155].
- 2 M PG C18 -> M CLPN C18 + glycerol in the cytosol. CARDIOLIPSYN-RXN_C18 (EC 2.7.8.41), encoded by h16_B1255 [H16_B1255] or h16_B2471 [H16_B2471].